AGORA 1.03 Acidaminococcus intestini RyC-MR95, a genome-scale metabolic model of Acidaminococcus intestini RyC-MR95: subsystems with one or two reactions

Aminobenzoate degradation
- 4-nitrophenyl phosphate(2-) + Water => proton + hydrogenphosphate + 4-Hydroxynitrobenzene, p-Nitrophenol in the cytosol. 4-Nitrophenyl phosphate phosphohydrolase, encoded by 568816.8.peg.866.

Purine catabolism
- 5-amino-1-(5-phospho-D-ribosyl)imidazole-4-carboxylate + proton => 5-amino-1-(5-phospho-D-ribosyl)imidazole + carbon dioxide in the cytosol. 5aizc decarboxylase, encoded by 568816.8.peg.1049.
- 5-Phospho-alpha-D-ribose 1-diphosphate + Xanthine => Diphosphate + Xanthosine 5-phosphate in the cytosol. xanthine phosphoribosyltransferase (EC 2.4.2.22, 2.4.2.8), encoded by 568816.8.peg.776 or 568816.8.peg.2430.

Benzoate degradation
- 2-Carboxy-2,5-dihydro-5-oxofuran-2-acetate + proton => 5-Oxo-4,5-dihydrofuran-2-acetate + carbon dioxide in the cytosol. 4-carboxymuconolactone decarboxylase (EC 4.1.1.44), encoded by 568816.8.peg.1733 or 568816.8.peg.2395.

Fructose and mannose metabolism
- D-Fructose 1-phosphate <=> Dihydroxyacetone phosphate + D-Glyceraldehyde in the cytosol. D-Fructose 1-Phosphate D-Glyceraldehyde-3-Phosphate-Lyase (EC 4.1.2.13), encoded by 568816.8.peg.1102.
- D-Mannose 1-phosphate <=> D-Mannose 6-phosphate in the cytosol. Phosphomannomutase (EC 5.4.2.8), encoded by 568816.8.peg.2319.

Nucleotide sugar metabolism
- dTTP + D-Glucose 1-phosphate + proton => dTDP-glucose(2-) + Diphosphate in the cytosol. Glucose-1-Phosphate Thymidylyltransferase (EC 2.7.7.24), encoded by 568816.8.peg.985.
- dTDP-glucose(2-) => dTDP-4-dehydro-6-deoxy-alpha-D-glucose(2-) + Water in the cytosol. DTDPglucose 4, 6-Dehydratase (EC 4.2.1.46), encoded by 568816.8.peg.71 or 568816.8.peg.990 or 568816.8.peg.980 or 568816.8.peg.986.

Galactose metabolism
- D-Glucose 1-phosphate + proton + UTP <=> Diphosphate + UDPglucose in the cytosol. UTP-Glucose-1-Phosphate Uridylyltransferase, encoded by 568816.8.peg.970 or 568816.8.peg.478.
- UDPglucose <=> UDP-D-galactose(2-) in the cytosol. UDPglucose 4-Epimerase (EC 5.1.3.2), encoded by 568816.8.peg.1115 or 568816.8.peg.2318 or 568816.8.peg.2403.

tRNA Charging
- ATP + L-glutamate(1-) + tRNA (Glu) => AMP + L-Glutamyl-tRNA(Glu) + Diphosphate in the cytosol. Glutamyl-tRNA synthetase (EC 6.1.1, 6.1.1.17, 6.1.1.24), encoded by 568816.8.peg.941 or 568816.8.peg.416.

Tetrahydrobiopterin metabolism
- GTP + Water => 7,8-dihydroneopterin 3-triphosphate(4-) + Formate + proton in the cytosol. GTP Cyclohydrolase I (EC 3.5.4.16), encoded by 568816.8.peg.1443.

Miscellaneous
- carbon dioxide + Water <=> proton + Bicarbonate in the cytosol. Carboxylic Acid Dissociation, no gene assigned.

Squalene and cholesterol synthesis
- Isopentenyl diphosphate <=> Dimethylallyl diphosphate in the cytosol. Isopentenyl-Diphosphate D-Isomerase (EC 5.3.3.2), encoded by 568816.8.peg.1146.

Oxidative phosphorylation
- Water + Diphosphate => proton + 2 hydrogenphosphate in the cytosol. Inorganic Diphosphatase (EC 3.6.1.1), encoded by 568816.8.peg.2038.

ROS detoxification
- Hydrogen peroxide + Reduced thioredoxin => 2 Water + Oxidized thioredoxin in the cytosol. hydrogen peroxide reductase (thioredoxin) (EC 1.11.1.15, 1.11.1.16), encoded by 568816.8.peg.648 or 568816.8.peg.952.

Sulfur metabolism
- proton + Nicotinamide adenine dinucleotide phosphate - reduced + Oxidized thioredoxin <=> Nicotinamide adenine dinucleotide phosphate + Reduced thioredoxin in the cytosol. Thioredoxin reductase (EC 1.8.1.9), encoded by 568816.8.peg.2342.